Transport, Inner Membrane in an organism or community that the file does not name (part 2 of 2)
Subsystem of SRR9205581.asm1 (Gibbons-Lab/2021_microbiome_course_data), a genome-scale metabolic model of an organism or community that the file does not name. It holds 168 reactions and 61 genes.
The model file names no subsystems; reactions are grouped by the subsystem or pathway that their identifiers have in BiGG, VMH, KEGG or MetaCyc, so a group may be only a fragment of its pathway.

reaction | equation | compartment | EC | gene rule | PMID
Manganese (Mn+2) transport in via proton symport (periplasm) | H+ [periplasm] + Manganese [periplasm] -> H+ [cytosol] + Manganese [cytosol] | several | - | k141_6_26 and k141_6_27 | -
Methanesulfonate transport via ABC system (periplasm) | ATP [cytosol] + H2O [cytosol] + Methanesulfonate [periplasm] -> ADP [cytosol] + H+ [cytosol] + Methanesulfonate [cytosol] + Phosphate [cytosol] | several | - | k141_24_55 or k141_46_80 or k141_8_187 or (k141_46_81 and k141_8_186 and k141_8_187) | -
Passive diffusion | M-Xylene [periplasm] <-> M-Xylene [cytosol] | several | - | - | -
Nickel transport out via antiport (periplasm) | H+ [periplasm] + Potassium [periplasm] + Nickel [cytosol] -> H+ [cytosol] + Potassium [cytosol] + Nickel [periplasm] | several | - | k141_32_21 | -
Nitrate transport via ABC system (periplasm) | ATP [cytosol] + H2O [cytosol] + Nitrate [periplasm] -> ADP [cytosol] + H+ [cytosol] + Nitrate [cytosol] + Phosphate [cytosol] | several | 3.6.3.26 | k141_46_80 or (k141_46_80 and k141_46_81) or (k141_46_80 and k141_8_187) | -
Ornithine transport via ABC system (periplasm) | ATP [cytosol] + H2O [cytosol] + Ornithine [periplasm] -> ADP [cytosol] + H+ [cytosol] + Ornithine [cytosol] + Phosphate [cytosol] | several | 3.6.3.21 | k141_24_26 and k141_39_280 | -
Phosphatidate transport via ABC system (n-C12:0, periplasm) | ATP [cytosol] + H2O [cytosol] + 1,2-didodecanoyl-sn-glycerol 3-phosphate [cytosol] -> ADP [cytosol] + H+ [cytosol] + 1,2-didodecanoyl-sn-glycerol 3-phosphate [periplasm] + Phosphate [cytosol] | several | - | k141_6_174 or k141_6_175 | -
Phosphatidate transport via ABC system (n-C14:0, periplasm) | ATP [cytosol] + H2O [cytosol] + 1,2-ditetradecanoyl-sn-glycerol 3-phosphate [cytosol] -> ADP [cytosol] + H+ [cytosol] + 1,2-ditetradecanoyl-sn-glycerol 3-phosphate [periplasm] + Phosphate [cytosol] | several | - | k141_6_175 | -
Phosphatidate transport via ABC system (n-C14:1, periplasm) | ATP [cytosol] + H2O [cytosol] + 1,2-ditetradec-7-enoyl-sn-glycerol 3-phosphate [cytosol] -> ADP [cytosol] + H+ [cytosol] + 1,2-ditetradec-7-enoyl-sn-glycerol 3-phosphate [periplasm] + Phosphate [cytosol] | several | - | k141_6_175 | -
Phosphatidate transport via ABC system (n-C16:0, periplasm) | ATP [cytosol] + H2O [cytosol] + 1,2-dihexadecanoyl-sn-glycerol 3-phosphate [cytosol] -> ADP [cytosol] + H+ [cytosol] + 1,2-dihexadecanoyl-sn-glycerol 3-phosphate [periplasm] + Phosphate [cytosol] | several | - | k141_6_174 or k141_6_175 | -
Phosphatidate transport via ABC system (n-C16:1, periplasm) | ATP [cytosol] + H2O [cytosol] + 1,2-dihexadec-9-enoyl-sn-glycerol 3-phosphate [cytosol] -> ADP [cytosol] + H+ [cytosol] + 1,2-dihexadec-9-enoyl-sn-glycerol 3-phosphate [periplasm] + Phosphate [cytosol] | several | - | k141_6_174 or k141_6_175 | -
Phosphatidate transport via ABC system (n-C18:0, periplasm) | ATP [cytosol] + H2O [cytosol] + 1,2-dioctadecanoyl-sn-glycerol 3-phosphate [cytosol] -> ADP [cytosol] + H+ [cytosol] + 1,2-dioctadecanoyl-sn-glycerol 3-phosphate [periplasm] + Phosphate [cytosol] | several | - | k141_6_174 or k141_6_175 | -
Phosphatidate transport via ABC system (n-C18:1, periplasm) | ATP [cytosol] + H2O [cytosol] + 1,2-dioctadec-11-enoyl-sn-glycerol 3-phosphate [cytosol] -> ADP [cytosol] + H+ [cytosol] + 1,2-dioctadec-11-enoyl-sn-glycerol 3-phosphate [periplasm] + Phosphate [cytosol] | several | - | k141_6_174 or k141_6_175 | -
Phenylacetic acid transport via sodium symport MSF | Sodium [periplasm] + Phenylacetic acid [periplasm] <-> Sodium [cytosol] + Phenylacetic acid [cytosol] | several | - | - | -
Phosphatidylethanolamine transport via ABC system (n-C12:0, periplasm) | ATP [cytosol] + H2O [cytosol] + Phosphatidylethanolamine (didodecanoyl, n-C12:0) [cytosol] -> ADP [cytosol] + H+ [cytosol] + Phosphatidylethanolamine (didodecanoyl, n-C12:0) [periplasm] + Phosphate [cytosol] | several | - | k141_6_174 or k141_6_175 | -
Phosphatidylethanolamine transport via ABC system (n-C14:0, periplasm) | ATP [cytosol] + H2O [cytosol] + Phosphatidylethanolamine (ditetradecanoyl, n-C14:0) [cytosol] -> ADP [cytosol] + H+ [cytosol] + Phosphatidylethanolamine (ditetradecanoyl, n-C14:0) [periplasm] + Phosphate [cytosol] | several | - | k141_6_174 or k141_6_175 | -
Phosphatidylethanolamine transport via ABC system (n-C14:1, periplasm) | ATP [cytosol] + H2O [cytosol] + Phosphatidylethanolamine (ditetradec-7-enoyl, n-C14:1) [cytosol] -> ADP [cytosol] + H+ [cytosol] + Phosphatidylethanolamine (ditetradec-7-enoyl, n-C14:1) [periplasm] + Phosphate [cytosol] | several | - | k141_6_174 or k141_6_175 | -
Phosphatidylethanolamine transport via ABC system (n-C16:0, periplasm) | ATP [cytosol] + H2O [cytosol] + Phosphatidylethanolamine (dihexadecanoyl, n-C16:0) [cytosol] -> ADP [cytosol] + H+ [cytosol] + Phosphatidylethanolamine (dihexadecanoyl, n-C16:0) [periplasm] + Phosphate [cytosol] | several | - | k141_6_174 or k141_6_175 | -
Phosphatidylethanolamine transport via ABC system (n-C16:1, periplasm) | ATP [cytosol] + H2O [cytosol] + Phosphatidylethanolamine (dihexadec-9enoyl, n-C16:1) [cytosol] -> ADP [cytosol] + H+ [cytosol] + Phosphatidylethanolamine (dihexadec-9enoyl, n-C16:1) [periplasm] + Phosphate [cytosol] | several | - | k141_6_174 or k141_6_175 | -
Phosphatidylethanolamine transport via ABC system (n-C18:0, periplasm) | ATP [cytosol] + H2O [cytosol] + Phosphatidylethanolamine (dioctadecanoyl, n-C18:0) [cytosol] -> ADP [cytosol] + H+ [cytosol] + Phosphatidylethanolamine (dioctadecanoyl, n-C18:0) [periplasm] + Phosphate [cytosol] | several | - | k141_6_174 or k141_6_175 | -
Phosphatidylethanolamine transport via ABC system (n-C18:1, periplasm) | ATP [cytosol] + H2O [cytosol] + Phosphatidylethanolamine (dioctadec-11-enoyl, n-C18:1) [cytosol] -> ADP [cytosol] + H+ [cytosol] + Phosphatidylethanolamine (dioctadec-11-enoyl, n-C18:1) [periplasm] + Phosphate [cytosol] | several | - | k141_6_174 or k141_6_175 | -
Phosphatidylglycerol transport via ABC system (n-C12:0, periplasm) | ATP [cytosol] + H2O [cytosol] + Phosphatidylglycerol (didodecanoyl, n-C12:0) [cytosol] -> ADP [cytosol] + H+ [cytosol] + Phosphatidylglycerol (didodecanoyl, n-C12:0) [periplasm] + Phosphate [cytosol] | several | - | k141_6_174 or k141_6_175 | -
Phosphatidylglycerol transport via ABC system (n-C14:0, periplasm) | ATP [cytosol] + H2O [cytosol] + Phosphatidylglycerol (ditetradecanoyl, n-C14:0) [cytosol] -> ADP [cytosol] + H+ [cytosol] + Phosphatidylglycerol (ditetradecanoyl, n-C14:0) [periplasm] + Phosphate [cytosol] | several | - | k141_6_174 or k141_6_175 | -
Phosphatidylglycerol transport via ABC system (n-C14:1, periplasm) | ATP [cytosol] + H2O [cytosol] + Phosphatidylglycerol (ditetradec-7-enoyl, n-C14:1) [cytosol] -> ADP [cytosol] + H+ [cytosol] + Phosphatidylglycerol (ditetradec-7-enoyl, n-C14:1) [periplasm] + Phosphate [cytosol] | several | - | k141_6_174 or k141_6_175 | -
Phosphatidylglycerol transport via ABC system (n-C16:0, periplasm) | ATP [cytosol] + H2O [cytosol] + Phosphatidylglycerol (dihexadecanoyl, n-C16:0) [cytosol] -> ADP [cytosol] + H+ [cytosol] + Phosphatidylglycerol (dihexadecanoyl, n-C16:0) [periplasm] + Phosphate [cytosol] | several | - | k141_6_174 or k141_6_175 | -
Phosphatidylglycerol transport via ABC system (n-C16:1, periplasm) | ATP [cytosol] + H2O [cytosol] + Phosphatidylglycerol (dihexadec-9-enoyl, n-C16:1) [cytosol] -> ADP [cytosol] + H+ [cytosol] + Phosphatidylglycerol (dihexadec-9-enoyl, n-C16:1) [periplasm] + Phosphate [cytosol] | several | - | k141_6_174 or k141_6_175 | -
Phosphatidylglycerol transport via ABC system (n-C18:0, periplasm) | ATP [cytosol] + H2O [cytosol] + Phosphatidylglycerol (dioctadecanoyl, n-C18:0) [cytosol] -> ADP [cytosol] + H+ [cytosol] + Phosphatidylglycerol (dioctadecanoyl, n-C18:0) [periplasm] + Phosphate [cytosol] | several | - | k141_6_174 or k141_6_175 | -
Phosphatidylglycerol transport via ABC system (n-C18:1, periplasm) | ATP [cytosol] + H2O [cytosol] + Phosphatidylglycerol (dioctadec-11-enoyl, n-C18:1) [cytosol] -> ADP [cytosol] + H+ [cytosol] + Phosphatidylglycerol (dioctadec-11-enoyl, n-C18:1) [periplasm] + Phosphate [cytosol] | several | - | k141_6_174 or k141_6_175 | -
Phosphatidylglycerophosphate transport via ABC system (n-C12:0, periplasm) | ATP [cytosol] + H2O [cytosol] + Phosphatidylglycerophosphate (didodecanoyl, n-C12:0) [cytosol] -> ADP [cytosol] + H+ [cytosol] + Phosphatidylglycerophosphate (didodecanoyl, n-C12:0) [periplasm] + Phosphate [cytosol] | several | - | k141_6_174 or k141_6_175 | -
Phosphatidylglycerophosphate transport via ABC system (n-C14:0, periplasm) | ATP [cytosol] + H2O [cytosol] + Phosphatidylglycerophosphate (ditetradecanoyl, n-C14:0) [cytosol] -> ADP [cytosol] + H+ [cytosol] + Phosphatidylglycerophosphate (ditetradecanoyl, n-C14:0) [periplasm] + Phosphate [cytosol] | several | - | k141_6_174 or k141_6_175 | -
Phosphatidylglycerophosphate transport via ABC system (n-C14:1, periplasm) | ATP [cytosol] + H2O [cytosol] + Phosphatidylglycerophosphate (ditetradec-7-enoyl, n-C14:1) [cytosol] -> ADP [cytosol] + H+ [cytosol] + Phosphatidylglycerophosphate (ditetradec-7-enoyl, n-C14:1) [periplasm] + Phosphate [cytosol] | several | - | k141_6_174 or k141_6_175 | -
Phosphatidylglycerophosphate transport via ABC system (n-C16:0, periplasm) | ATP [cytosol] + H2O [cytosol] + Phosphatidylglycerophosphate (dihexadecanoyl, n-C16:0) [cytosol] -> ADP [cytosol] + H+ [cytosol] + Phosphatidylglycerophosphate (dihexadecanoyl, n-C16:0) [periplasm] + Phosphate [cytosol] | several | - | k141_6_174 or k141_6_175 | -
Phosphatidylglycerophosphate transport via ABC system (n-C16:1, periplasm) | ATP [cytosol] + H2O [cytosol] + Phosphatidylglycerophosphate (dihexadec-9-enoyl, n-C16:1) [cytosol] -> ADP [cytosol] + H+ [cytosol] + Phosphatidylglycerophosphate (dihexadec-9-enoyl, n-C16:1) [periplasm] + Phosphate [cytosol] | several | - | k141_6_174 or k141_6_175 | -
Phosphatidylglycerophosphate transport via ABC system (n-C18:0, periplasm) | ATP [cytosol] + H2O [cytosol] + Phosphatidylglycerophosphate (dioctadecanoyl, n-C18:0) [cytosol] -> ADP [cytosol] + H+ [cytosol] + Phosphatidylglycerophosphate (dioctadecanoyl, n-C18:0) [periplasm] + Phosphate [cytosol] | several | - | k141_6_174 or k141_6_175 | -
Phosphatidylglycerophosphate transport via ABC system (n-C18:1, periplasm) | ATP [cytosol] + H2O [cytosol] + Phosphatidylglycerophosphate (dioctadec-11-enoyl, n-C18:1) [cytosol] -> ADP [cytosol] + H+ [cytosol] + Phosphatidylglycerophosphate (dioctadec-11-enoyl, n-C18:1) [periplasm] + Phosphate [cytosol] | several | - | k141_6_174 or k141_6_175 | -
Inorganic diphosphatase (one proton translocation) (periplasm) | H2O [cytosol] + Diphosphate [cytosol] -> H+ [periplasm] + 2 Phosphate [cytosol] | several | 3.6.1.1 | k141_39_200 | -
Na+/Propionate symporter (periplasm) | Sodium [periplasm] + Propionate (n-C3:0) [periplasm] -> Sodium [cytosol] + Propionate (n-C3:0) [cytosol] | several | - | k141_4_11 | -
L-proline transport via ABC system (periplasm) | ATP [cytosol] + H2O [cytosol] + L-Proline [periplasm] -> ADP [cytosol] + H+ [cytosol] + Phosphate [cytosol] + L-Proline [cytosol] | several | - | k141_22_103 or k141_39_281 or k141_6_178 | -
L-proline reversible transport via proton symport (periplasm) | H+ [periplasm] + L-Proline [periplasm] -> H+ [cytosol] + L-Proline [cytosol] | several | - | k141_22_145 | -
Na+/Proline-L symporter (periplasm) | Sodium [periplasm] + L-Proline [periplasm] -> Sodium [cytosol] + L-Proline [cytosol] | several | - | k141_4_11 | -
Putrescine transport via ABC system (periplasm) | ATP [cytosol] + H2O [cytosol] + Putrescine [periplasm] -> ADP [cytosol] + H+ [cytosol] + Phosphate [cytosol] + Putrescine [cytosol] | several | 3.6.3.31 | k141_24_55 or k141_46_80 or k141_4_18 or k141_6_178 or k141_8_233 or k141_8_236 | -
P methyltoluene passive diffusion | P-methyltoluene [periplasm] -> P-methyltoluene [cytosol] | several | - | - | -
R 3 Hydroxy acid transport diffusion C140   periplasm | 3 Hydroxytetradecanoic acid [periplasm] <-> 3 Hydroxytetradecanoic acid [cytosol] | several | - | - | -
D-ribose transport via ABC system (periplasm) | ATP [cytosol] + H2O [cytosol] + D-Ribose [periplasm] -> ADP [cytosol] + H+ [cytosol] + Phosphate [cytosol] + D-Ribose [cytosol] | several | 3.6.3.17 | k141_24_26 or k141_46_40 or k141_8_106 | -
Salmochelin S4 transport via ABC system periplasm | ATP [cytosol] + H2O [cytosol] + Salmochelin-S4 [cytosol] -> ADP [cytosol] + H+ [cytosol] + Phosphate [cytosol] + Salmochelin-S4 [periplasm] | several | - | k141_6_174 | -
Sulfite transport via ABC system (periplasm) | ATP [cytosol] + H2O [cytosol] + Sulfite [periplasm] -> ADP [cytosol] + H+ [cytosol] + Phosphate [cytosol] + Sulfite [cytosol] | several | - | k141_6_178 | -
Sulfate transport via sodium symport | Sodium [periplasm] + Sulfate [periplasm] -> Sodium [cytosol] + Sulfate [cytosol] | several | - | k141_22_195 | -
Succinate transport via diffusion in (periplasm) | Succinate [periplasm] <-> Succinate [cytosol] | several | - | k141_4_150 | -
Sucrose transport via PEP:Pyr  (periplasm) | Phosphoenolpyruvate [cytosol] + Sucrose [periplasm] -> Pyruvate [cytosol] + Sucrose 6-phosphate [cytosol] | several | - | k141_37_390 and k141_37_391 | -
D Tartrate facilitated transport periplasm | D-tartrate [periplasm] <-> D-tartrate [cytosol] | several | - | k141_30_43 | -
Taurine transport via ABC system (periplasm) | ATP [cytosol] + H2O [cytosol] + Taurine [periplasm] -> ADP [cytosol] + H+ [cytosol] + Phosphate [cytosol] + Taurine [cytosol] | several | 3.6.3.36 | k141_46_80 or k141_8_187 or (k141_46_81 and k141_8_186 and k141_8_187) | -
Thiocyanate transport via diffusion  periplasm to periplasm | Thiocyanate [periplasm] <-> Thiocyanate [cytosol] | several | - | none (spontaneous) | -
L-threonine transport via ABC system (periplasm) | ATP [cytosol] + H2O [cytosol] + L-Threonine [periplasm] -> ADP [cytosol] + H+ [cytosol] + Phosphate [cytosol] + L-Threonine [cytosol] | several | - | k141_22_103 or (k141_22_103 and k141_3_37) | -
Trinitrotoluene transport via diffusion  periplasm to cytosol  irreversible | 2 4 6 Trinitrotoluene [periplasm] -> 2 4 6 Trinitrotoluene [cytosol] | several | - | - | -
Toluene transport via diffusion | Toluene [periplasm] -> Toluene [cytosol] | several | - | - | -
Trehalose transport via PEP:Pyr PTS (periplasm) | Phosphoenolpyruvate [cytosol] + Trehalose [periplasm] -> Pyruvate [cytosol] + Alpha,alpha'-Trehalose 6-phosphate [cytosol] | several | 2.7.1.69 | k141_37_390 and k141_37_391 | -
Tetracycline transport | H+ [periplasm] + Tetracycline [periplasm] -> H+ [cytosol] + Tetracycline [cytosol] | several | - | - | -
Urea transport via facilitate diffusion (periplasm) | Urea [periplasm] <-> Urea [cytosol] | several | - | - | -
L-valine transport via ABC system (periplasm) | ATP [cytosol] + H2O [cytosol] + L-Valine [periplasm] -> ADP [cytosol] + H+ [cytosol] + Phosphate [cytosol] + L-Valine [cytosol] | several | - | k141_22_103 or k141_39_281 or k141_3_37 or (k141_22_103 and k141_3_37) | -
D-xylose transport in via proton symport (periplasm) | H+ [periplasm] + D-Xylose [periplasm] -> H+ [cytosol] + D-Xylose [cytosol] | several | - | k141_8_176 | -
Zinc transport out via antiport (periplasm) | H+ [periplasm] + Potassium [periplasm] + Zinc [cytosol] -> H+ [cytosol] + Potassium [cytosol] + Zinc [periplasm] | several | - | k141_32_21 | -
Autoinducer-2 ABC transporter | ATP [cytosol] + H2O [cytosol] + (2R,4S)-2-methyl-2,3,3,4-tetrahydroxytetrahydrofuran [periplasm] -> ADP [cytosol] + H+ [cytosol] + (2R,4S)-2-methyl-2,3,3,4-tetrahydroxytetrahydrofuran [cytosol] + Phosphate [cytosol] | several | - | k141_39_273 | -
Quorum signal AI-2 exporter | (2R,4S)-2-methyl-2,3,3,4-tetrahydroxytetrahydrofuran [cytosol] -> (2R,4S)-2-methyl-2,3,3,4-tetrahydroxytetrahydrofuran [periplasm] | several | - | k141_22_147 | -
Chromate transport via ABC system (periplasm) | ATP [cytosol] + Chromate [periplasm] + H2O [cytosol] -> ADP [cytosol] + Chromate [cytosol] + H+ [cytosol] + Phosphate [cytosol] | several | - | k141_6_178 | -
Chromate transport out via proton antiport (cytoplasm to periplasm) | Chromate [cytosol] + H+ [periplasm] -> Chromate [periplasm] + H+ [cytosol] | several | - | - | -
L-cysteine export via ABC system (cytoplasm to periplasm) | ATP [cytosol] + L-Cysteine [cytosol] + H2O [cytosol] -> ADP [cytosol] + L-Cysteine [periplasm] + H+ [cytosol] + Phosphate [cytosol] | several | 3.6.3.21 | k141_6_174 | -
L-cysteine uptake via ABC system (periplasm) | ATP [cytosol] + L-Cysteine [periplasm] + H2O [cytosol] -> ADP [cytosol] + L-Cysteine [cytosol] + H+ [cytosol] + Phosphate [cytosol] | several | 3.6.3.21 | k141_39_281 or (k141_39_280 and k141_39_281) | -
D-arabinose transport via proton symport (periplasm) | D Arabinose [periplasm] + H+ [periplasm] -> D Arabinose [cytosol] + H+ [cytosol] | several | - | k141_8_176 | -
D-arabinose transport via proton antiport (periplasm) | D Arabinose [cytosol] + H+ [periplasm] -> D Arabinose [periplasm] + H+ [cytosol] | several | - | - | -
Iron (II) transport via ABC system (GTP) (periplasm) | Fe2+ [periplasm] + GTP [cytosol] + H2O [cytosol] -> Fe2+ [cytosol] + GDP [cytosol] + H+ [cytosol] + Phosphate [cytosol] | several | - | k141_32_51 | -
Iron(II) transport out via antiport (periplasm) | Fe2+ [cytosol] + H+ [periplasm] + Potassium [periplasm] -> Fe2+ [periplasm] + H+ [cytosol] + Potassium [cytosol] | several | - | k141_32_21 | -
Glycine transport in via sodium symport (periplasm) | Glycine [periplasm] + Sodium [periplasm] -> Glycine [cytosol] + Sodium [cytosol] | several | - | k141_6_5 | -
Glycine transport via facillitated diffusion | Glycine [cytosol] <-> Glycine [periplasm] | several | - | - | -
Glutathione export via ABC system (cytoplasm to periplasm) | ATP [cytosol] + Reduced glutathione [cytosol] + H2O [cytosol] -> ADP [cytosol] + Reduced glutathione [periplasm] + H+ [cytosol] + Phosphate [cytosol] | several | - | k141_6_174 | -
Reduced glutathione via ABC system (periplasm) | ATP [cytosol] + Reduced glutathione [periplasm] + H2O [cytosol] -> ADP [cytosol] + Reduced glutathione [cytosol] + H+ [cytosol] + Phosphate [cytosol] | several | - | k141_37_298 and k141_6_160 and k141_6_161 | -
Protoheme transport via ABC system  periplasm to cytosol | ATP [cytosol] + H2O [cytosol] + Protoheme [periplasm] -> ADP [cytosol] + H+ [cytosol] + Protoheme [cytosol] + Phosphate [cytosol] | several | - | k141_37_222 and k141_6_26 | -
Protoheme transport via ABC system (periplasm) | ATP [cytosol] + H2O [cytosol] + Protoheme [cytosol] -> ADP [cytosol] + H+ [cytosol] + Protoheme [periplasm] + Phosphate [cytosol] | several | 3.6.3.41 | - | -
Spermidine transport via ABC system (periplasm) | ATP [cytosol] + H2O [cytosol] + Spermidine [periplasm] -> ADP [cytosol] + H+ [cytosol] + Phosphate [cytosol] + Spermidine [cytosol] | several | 3.6.3.31 | k141_24_55 or k141_46_80 or k141_4_18 or k141_8_233 | -
Spermidine transport out via proton antiport (periplasm) | H+ [periplasm] + Spermidine [cytosol] -> H+ [cytosol] + Spermidine [periplasm] | several | - | - | -